Cardiolipin Biosynthesis CL(i-14:0/22:0/22:0/a-25:0) (PW255143)

Organism: Homo sapiens
Category: Metabolic

Description
Cardiolipin (CL) is an important component of the inner mitochondrial membrane where it constitutes about 20% of the total lipid composition. It is essential for the optimal function of numerous enzymes that are involved in mitochondrial energy metabolism (Wikipedia). Cardiolipin biosynthesis occurs mainly in the mitochondria, but there also exists an alternative synthesis route for CDP-diacylglycerol that takes place in the endoplasmic reticulum. This second route may supplement this pathway. All membrane-localized enzymes are coloured dark green in the image. First, dihydroxyacetone phosphate (or glycerone phosphate) from glycolysis is used by the cytosolic enzyme glycerol-3-phosphate dehydrogenase [NAD(+)] to synthesize sn-glycerol 3-phosphate. Second, the mitochondrial outer membrane enzyme glycerol-3-phosphate acyltransferase esterifies an acyl-group to the sn-1 position of sn-glycerol 3-phosphate to form 1-acyl-sn-glycerol 3-phosphate (lysophosphatidic acid or LPA). Third, the enzyme 1-acyl-sn-glycerol-3-phosphate acyltransferase converts LPA into phosphatidic acid (PA or 1,2-diacyl-sn-glycerol 3-phosphate) by esterifying an acyl-group to the sn-2 position of the glycerol backbone. PA is then transferred to the inner mitochondrial membrane to continue cardiolipin synthesis. Fourth, magnesium-dependent phosphatidate cytidylyltransferase catalyzes the conversion of PA into CDP-diacylglycerol. Fifth, CDP-diacylglycerol--glycerol-3-phosphate 3-phosphatidyltransferase synthesizes phosphatidylglycerophosphate (PGP). Sixth, phosphatidylglycerophosphatase and protein-tyrosine phosphatase dephosphorylates PGP to form phosphatidylglycerol (PG). Last, cardiolipin synthase catalyzes the synthesis of cardiolipin by transferring a phosphatidyl group from a second CDP-diacylglycerol to PG. It requires a divalent metal cation cofactor.

Reactions among these elements
1. Dihydroxyacetone phosphate + NADH => Glycerol 3-phosphate + NAD; catalysed by Glycerol-3-phosphate dehydrogenase [NAD(+)], cytoplasmic (GPD1)
2. Isotetradecanoyl-CoA + Glycerol 3-phosphate => Coenzyme A + LysoPA(i-14:0/0:0); catalysed by Glycerol-3-phosphate acyltransferase (GPAM)

Proteins
Glycerol-3-phosphate dehydrogenase [NAD(+)], cytoplasmic (GPD1, P21695); 1-Acyl-sn-glycerol-3-phosphate acyltransferase epsilon (AGPAT5, Q9NUQ2); Phosphatidate cytidylyltransferase 2 (CDS2, O95674); CDP-diacylglycerol--glycerol-3-phosphate 3-phosphatidyltransferase, mitochondrial (PGS1, Q32NB8); Phosphatidylglycerophosphatase and protein-tyrosine phosphatase 1 (PTPMT1, Q8WUK0); Cardiolipin synthase (CRLS1, Q9UJA2); Glycerol-3-phosphate acyltransferase

Genes in the diagram
GPAM

Metabolites
Coenzyme A; Cytidine monophosphate; Cytidine triphosphate; Dihydroxyacetone phosphate; Docosanoyl-CoA; Glycerol 3-phosphate; Hydrogen Ion; Isotetradecanoyl-CoA; LysoPA(i-14:0/0:0); NAD; NADH; PG(16:0/16:0); Phosphate; Pyrophosphate; Water

References
PMID 16678169, PMID 21173190, PMID 22409430, PMID 16460752